One subsystem of Path2Models BMID000000142532, a genome-scale metabolic model of Desulfobacula toluolica (strain DSM 7467 / Tol2): 11 reactions and 19 genes.
The model assigns no subsystems; reactions are grouped by the KEGG pathway of their KEGG reaction, so a group may be only a fragment of its pathway. Arrows are two-way because the pipeline did not curate directions.

- H2O + NADP(+) + 2-Polyprenyl-6-hydroxyphenol <=> H(+) + dioxygen + 2-Polyprenylphenol + NADPH in the intracellular. 2-polyprenylphenol,NADPH:oxygen oxidoreductase (6-hydroxylating), encoded by TOL2_C33370.
- H(+) + 4-Hydroxy-3-polyprenylbenzoate <=> CO(2) + 2-Polyprenylphenol in the intracellular. 4-hydroxy-3-polyprenylbenzoate carboxy-lyase (EC 4.1.1.-), encoded by TOL2_C15970 or TOL2_C16030 or TOL2_C26850 or TOL2_C26910 or TOL2_C27040 or TOL2_C27100 or TOL2_C27210 or TOL2_C27270 or TOL2_C27410 or TOL2_C27470 or TOL2_C27600 or TOL2_C27660 or TOL2_C31600 or TOL2_C41820.
- H(+) + 4-hydroxy-3-octaprenylbenzoate <=> CO(2) + 2-octaprenylphenol in the intracellular. 3-octaprenyl-4-hydroxybenzoate carboxy-lyase (EC 4.1.1.-), encoded by TOL2_C15970 or TOL2_C16030 or TOL2_C26850 or TOL2_C26910 or TOL2_C27040 or TOL2_C27100 or TOL2_C27210 or TOL2_C27270 or TOL2_C27410 or TOL2_C27470 or TOL2_C27600 or TOL2_C27660 or TOL2_C31600 or TOL2_C41820.
- 3-(all-trans-octaprenyl)benzene-1,2-diol + H2O + NADP(+) <=> H(+) + 2-octaprenylphenol + dioxygen + NADPH in the intracellular. R04987 (EC 1.14.13.-), encoded by TOL2_C33370.
- H(+) + Phylloquinone + S-adenosyl-L-homocysteine <=> S-adenosyl-L-methionine + demethylphylloquinone in the intracellular. R06859 (EC 2.1.1.163), encoded by TOL2_C37070.
- H(+) + S-adenosyl-L-homocysteine + Menaquinone <=> S-adenosyl-L-methionine + 2-Demethylmenaquinone in the intracellular. S-adenosyl-L-methione:demethylmenaquinone methyltransferase (EC 2.1.1.163), encoded by TOL2_C37070.
- S-adenosyl-L-homocysteine + 2-Polyprenyl-3-methyl-6-methoxy-1,4-benzoquinone <=> S-adenosyl-L-methionine + 2-Polyprenyl-6-methoxy-1,4-benzoquinone in the intracellular. R08774 (EC 2.1.1.201), encoded by TOL2_C37070.
- H(+) + S-adenosyl-L-homocysteine + 2-Octaprenyl-3-methyl-6-methoxy-1,4-benzoquinone <=> S-adenosyl-L-methionine + 6-methoxy-2-octaprenyl-1,4-benzoquinone in the intracellular. methyltransferase (EC 2.1.1.163, 2.1.1.201), encoded by TOL2_C37070.
- 2-oxoglutarate + L-tyrosine zwitterion <=> 3-(4-hydroxyphenyl)pyruvate + L-glutamate in the intracellular. L-tyrosine:2-oxoglutarate aminotransferase (EC 2.6.1.1, 2.6.1.5, 2.6.1.57, 2.6.1.9), encoded by TOL2_C15100 or TOL2_C31430.
- H(+) + diphosphate(3-) + 4-Hydroxy-3-polyprenylbenzoate <=> 4-hydroxybenzoate + all-trans-Polyprenyl diphosphate in the intracellular. Polyisopentenylpyrolinate:4-hydroxybenzoate nonaprenyltransferase (EC 2.5.1.-, 2.5.1.39), encoded by TOL2_C37620.
- 4-hydroxybenzoate + all-trans-Octaprenyl diphosphate <=> diphosphate(3-) + 4-hydroxy-3-octaprenylbenzoate in the intracellular. all-trans-octaprenyl-diphosphate:4-hydroxybenzoate 3-octaprenyltransferase (EC 2.5.1.-, 2.5.1.39), encoded by TOL2_C37620.

Genes: TOL2_C33370, TOL2_C15970, TOL2_C16030, TOL2_C26850, TOL2_C26910, TOL2_C27040, TOL2_C27100, TOL2_C27210, TOL2_C27270, TOL2_C27410, TOL2_C27470, TOL2_C27600, TOL2_C27660, TOL2_C31600, TOL2_C41820, TOL2_C37620, TOL2_C37070, TOL2_C15100, TOL2_C31430

Subsystem: Ubiquinone and other terpenoid-quinone biosynthesis